A KEGG organism pathway
Organism: Liquorilactobacillus mali (Prokaryotes > Bacteria > Bacilli > Liquorilactobacillus)
Projected from a reference pathway through KEGG orthologs, so not all of it need apply to this organism.
Only part of this genome's gene assignments is listed here.

Reaction sequence 1:
(1) beta-D-Glucose 6-phosphate <=> D-Glucono-1,5-lactone 6-phosphate. beta-D-Glucose 6-phosphate + NADP+ <=> D-Glucono-1,5-lactone 6-phosphate + NADPH + H+ (R02736, EC 1.1.1.363, 1.1.1.49). Catalysed by glucose-6-phosphate 1-dehydrogenase: LM596_03905. Alternatively: beta-D-Glucose 6-phosphate + NAD+ <=> D-Glucono-1,5-lactone 6-phosphate + NADH + H+ (R10907, EC 1.1.1.363). Catalysed by glucose-6-phosphate 1-dehydrogenase: LM596_03905.
(2) D-Glucono-1,5-lactone 6-phosphate <=> 6-Phospho-D-gluconate. D-Glucono-1,5-lactone 6-phosphate + H2O <=> 6-Phospho-D-gluconate (R02035, EC 3.1.1.31). Catalysed by 6-phosphogluconolactonase: LM596_03560.
(3) 6-Phospho-D-gluconate <=> D-Ribulose 5-phosphate. 6-Phospho-D-gluconate + NADP+ <=> D-Ribulose 5-phosphate + CO2 + NADPH + H+ (R01528, EC 1.1.1.44). Catalysed by 6-phosphogluconate dehydrogenase: gndA (LM596_07140). Alternatively: 6-Phospho-D-gluconate + NAD+ <=> D-Ribulose 5-phosphate + CO2 + NADH + H+ (R10221, EC 1.1.1.343). Catalysed by 6-phosphogluconate dehydrogenase: gndA.
(4) D-Ribulose 5-phosphate <=> D-Xylulose 5-phosphate (R01529, EC 5.1.3.1). Catalysed by ribulose-phosphate 3-epimerase: LM596_07805, rpe (LM596_11600).
(5) From the product of step 3: D-Ribulose 5-phosphate <=> D-Ribose 5-phosphate. D-Ribose 5-phosphate <=> D-Ribulose 5-phosphate (R01056, EC 5.3.1.6). Catalysed by ribose 5-phosphate isomerase A: rpiA (LM596_02905), LM596_09550; ribose 5-phosphate isomerase B: LM596_05615, rpiB (LM596_11595).
(6) D-Ribose 5-phosphate + D-Xylulose 5-phosphate <=> Sedoheptulose 7-phosphate + D-Glyceraldehyde 3-phosphate. Sedoheptulose 7-phosphate + D-Glyceraldehyde 3-phosphate <=> D-Ribose 5-phosphate + D-Xylulose 5-phosphate (R01641, EC 2.2.1.1). Catalysed by transketolase: tkt (LM596_11610).
(7) Sedoheptulose 7-phosphate + D-Glyceraldehyde 3-phosphate <=> D-Erythrose 4-phosphate + D-Fructose 6-phosphate (R08575, EC 2.2.1.2). Catalysed by transaldolase: LM596_11605.
(8) D-Erythrose 4-phosphate + D-Xylulose 5-phosphate <=> D-Fructose 6-phosphate + D-Glyceraldehyde 3-phosphate. D-Fructose 6-phosphate + D-Glyceraldehyde 3-phosphate <=> D-Erythrose 4-phosphate + D-Xylulose 5-phosphate (R01067, EC 2.2.1.1). Catalysed by transketolase: tkt.
(9) D-Fructose 6-phosphate <=> alpha-D-Glucose 6-phosphate. alpha-D-Glucose 6-phosphate <=> D-Fructose 6-phosphate (R13199, EC 5.3.1.9). Catalysed by glucose-6-phosphate isomerase: LM596_08845.
(10) alpha-D-Glucose 6-phosphate <=> beta-D-Glucose 6-phosphate (R02739, EC 5.3.1.9). Catalysed by glucose-6-phosphate isomerase: LM596_08845.

Reaction sequence 2:
(1) Acetyl-CoA <=> Acetyl phosphate. Acetyl-CoA + Orthophosphate <=> CoA + Acetyl phosphate (R00230, EC 2.3.1.8). Catalysed by phosphate acetyltransferase: pta (LM596_03480).
(2) Acetyl phosphate <=> Acetate. ATP + Acetate <=> ADP + Acetyl phosphate (R00315, EC 2.7.2.1). Catalysed by acetate kinase: LM596_02420, LM596_03695, LM596_08440, LM596_09925.

Reaction sequence 3 (genes listed for only part of it):
(1) CO2 + D-Ribulose 1,5-bisphosphate <=> 3-Phospho-D-glycerate. Reaction R00024.
(2) 3-Phospho-D-glycerate <=> 3-Phospho-D-glyceroyl phosphate. ATP + 3-Phospho-D-glycerate <=> ADP + 3-Phospho-D-glyceroyl phosphate (R01512, EC 2.7.2.3). Catalysed by phosphoglycerate kinase: LM596_03420.
(3) 3-Phospho-D-glyceroyl phosphate <=> D-Glyceraldehyde 3-phosphate. D-Glyceraldehyde 3-phosphate + Orthophosphate + NAD+ <=> 3-Phospho-D-glyceroyl phosphate + NADH + H+ (R01061, EC 1.2.1.12). Catalysed by glyceraldehyde 3-phosphate dehydrogenase (phosphorylating): gap (LM596_03415), gap (LM596_11915).
(4) D-Glyceraldehyde 3-phosphate <=> Glycerone phosphate (R01015, EC 5.3.1.1). Catalysed by triosephosphate isomerase (TIM): LM596_03425.
(5) D-Glyceraldehyde 3-phosphate + Glycerone phosphate <=> D-Fructose 1,6-bisphosphate. D-Fructose 1,6-bisphosphate <=> Glycerone phosphate + D-Glyceraldehyde 3-phosphate (R01068, EC 4.1.2.13). Catalysed by fructose-bisphosphate aldolase, class II: LM596_00845, LM596_08915, LM596_11945.
(6) D-Fructose 1,6-bisphosphate <=> D-Fructose 6-phosphate. D-Fructose 1,6-bisphosphate + H2O <=> D-Fructose 6-phosphate + Orthophosphate (R00762, EC 3.1.3.11). Catalysed by fructose-1,6-bisphosphatase III: LM596_10285.
(7) D-Fructose 6-phosphate + D-Glyceraldehyde 3-phosphate <=> D-Erythrose 4-phosphate + D-Xylulose 5-phosphate. Reaction R01067 (tkt), as in step 8 of reaction sequence 1.
(8) D-Erythrose 4-phosphate + Glycerone phosphate <=> Sedoheptulose 1,7-bisphosphate. Sedoheptulose 1,7-bisphosphate <=> Glycerone phosphate + D-Erythrose 4-phosphate (R01829, EC 4.1.2.13). Catalysed by fructose-bisphosphate aldolase, class II: LM596_00845, LM596_08915, LM596_11945.
(9) From the product of step 7: D-Erythrose 4-phosphate + D-Fructose 6-phosphate <=> Sedoheptulose 7-phosphate + D-Glyceraldehyde 3-phosphate. Reaction R08575 (LM596_11605), as in step 7 of reaction sequence 1.
(10) From the product of step 8: Sedoheptulose 1,7-bisphosphate <=> Sedoheptulose 7-phosphate. Reaction R01845.
(11) Sedoheptulose 7-phosphate + D-Glyceraldehyde 3-phosphate <=> D-Ribose 5-phosphate + D-Xylulose 5-phosphate. Reaction R01641 (tkt), as in step 6 of reaction sequence 1.
(12) D-Ribose 5-phosphate <=> D-Ribulose 5-phosphate. Reaction R01056 (rpiA, LM596_09550, LM596_05615, rpiB), as in step 5 of reaction sequence 1.
(13) From the product of step 11: D-Xylulose 5-phosphate <=> D-Ribulose 5-phosphate. Reaction R01529 (LM596_07805, rpe), as in step 4 of reaction sequence 1.
(14) D-Ribulose 5-phosphate <=> D-Ribulose 1,5-bisphosphate. Reaction R01523.

Further reactions:
* Acetyl-CoA <=> Malonyl-CoA. ATP + Acetyl-CoA + HCO3- <=> ADP + Orthophosphate + Malonyl-CoA (R00742, EC 6.4.1.2). Catalysed by acetyl-CoA carboxylase, biotin carboxylase subunit: LM596_01490, accC (LM596_03885); acetyl-CoA carboxylase carboxyl transferase subunit alpha: LM596_03895; acetyl-CoA carboxylase carboxyl transferase subunit beta: LM596_03890.
* Fumarate <=> (S)-Malate. (S)-Malate <=> Fumarate + H2O (R01082, EC 4.2.1.2). Catalysed by fumarate hydratase, class II: LM596_00865.
* 2-Hydroxymuconate <=> gamma-Oxalocrotonate (R03966, EC 5.3.2.6). Catalysed by 4-oxalocrotonate tautomerase: LM596_04990.
* Acetaldehyde <=> Acetyl-CoA. Acetaldehyde + CoA + NAD+ <=> Acetyl-CoA + NADH + H+ (R00228, EC 1.2.1.10). Catalysed by acetaldehyde dehydrogenase / alcohol dehydrogenase: adhE (LM596_09920).
* 2-Hydroxy-5-methyl-cis,cis-muconate <=> 2-Oxo-5-methyl-cis-muconate (R05389, EC 5.3.2.6). Catalysed by 4-oxalocrotonate tautomerase: LM596_04990.
* Pyruvate <=> Oxaloacetate. ATP + Pyruvate + HCO3- <=> ADP + Orthophosphate + Oxaloacetate (R00344, EC 6.4.1.1). Catalysed by pyruvate carboxylase: LM596_07240.
* 2-Oxoglutarate <=> Isocitrate. Isocitrate + NADP+ <=> 2-Oxoglutarate + CO2 + NADPH + H+ (R00267, EC 1.1.1.42). Catalysed by isocitrate dehydrogenase: LM596_09725.
* Isocitrate <=> cis-Aconitate. Isocitrate <=> cis-Aconitate + H2O (R01900, EC 4.2.1.3). Catalysed by aconitate hydratase: acnA (LM596_09735).
* cis-Aconitate <=> Citrate. Citrate <=> cis-Aconitate + H2O (R01325, EC 4.2.1.3). Catalysed by aconitate hydratase: acnA.
* (R)-3-Hydroxybutanoyl-CoA <=> Crotonoyl-CoA. (R)-3-Hydroxybutanoyl-CoA <=> Crotonoyl-CoA + H2O (R03027, EC 4.2.1.55). Catalysed by 3-hydroxybutyryl-CoA dehydratase: LM596_08110.
* Oxaloacetate + Acetyl-CoA <=> Citrate. Citrate + CoA <=> Acetyl-CoA + H2O + Oxaloacetate (R00351, EC 2.3.3.1). Catalysed by citrate synthase: LM596_09730.
* Isocitrate <=> Oxalosuccinate. Isocitrate + NADP+ <=> Oxalosuccinate + NADPH + H+ (R01899, EC 1.1.1.42). Catalysed by isocitrate dehydrogenase: LM596_09725.
* Oxalosuccinate <=> 2-Oxoglutarate. Oxalosuccinate <=> 2-Oxoglutarate + CO2 (R00268, EC 1.1.1.42). Catalysed by isocitrate dehydrogenase: LM596_09725.
* 2-Oxoglutarate <=> L-Glutamate. L-Glutamate + NADP+ + H2O <=> 2-Oxoglutarate + Ammonia + NADPH + H+ (R00248, EC 1.4.1.13). Catalysed by glutamate synthase (NADPH) large chain: gltB (LM596_11650); glutamate synthase (NADPH) small chain: LM596_11645.
* 5-Aminopentanoate <=> 5-Oxopentanoate. 5-Aminopentanoate + 2-Oxoglutarate <=> 5-Oxopentanoate + L-Glutamate (R02274, EC 2.6.1.48). Catalysed by 4-aminobutyrate aminotransferase / (S)-3-amino-2-methylpropionate transaminase / 5-aminovalerate transaminase: LM596_02330.
* 5-Oxopentanoate <=> Glutarate. 5-Oxopentanoate + NAD+ + H2O <=> Glutarate + NADH + H+ (R02401, EC 1.2.1.20). Catalysed by succinate-semialdehyde dehydrogenase / glutarate-semialdehyde dehydrogenase: LM596_00675, LM596_09265, LM596_10235.
* Glycine <=> L-Serine. 5,10-Methylenetetrahydrofolate + Glycine + H2O <=> Tetrahydrofolate + L-Serine (R00945, EC 2.1.2.1). Catalysed by glycine hydroxymethyltransferase: LM596_09520.
* Hydroxypyruvate <=> D-Glycerate. D-Glycerate + NAD+ <=> Hydroxypyruvate + NADH + H+ (R01388, EC 1.1.1.29). Catalysed by glycerate dehydrogenase: LM596_05850.
* D-Glycerate <=> 2-Phospho-D-glycerate. D-Glycerate + ATP <=> 2-Phospho-D-glycerate + ADP (R08572, EC 2.7.1.165). Catalysed by glycerate 2-kinase: LM596_09250.
* 2-Phospho-D-glycerate <=> Phosphoenolpyruvate. 2-Phospho-D-glycerate <=> Phosphoenolpyruvate + H2O (R00658, EC 4.2.1.11). Catalysed by enolase 1/2/3: LM596_03430.
* 4-Methylbenzyl alcohol <=> p-Tolualdehyde. 4-Methylbenzyl alcohol + NAD+ <=> p-Tolualdehyde + NADH + H+ (R05282, EC 1.1.1.90). Catalysed by aryl-alcohol dehydrogenase: LM596_11060.
* 2-Methylbenzyl alcohol <=> 2-Methylbenzaldehyde. 2-Methylbenzyl alcohol + NAD+ <=> 2-Methylbenzaldehyde + NADH + H+ (R05348, EC 1.1.1.90). Catalysed by aryl-alcohol dehydrogenase: LM596_11060.
* 3-Methylbenzyl alcohol <=> 3-Methylbenzaldehyde. 3-Methylbenzyl alcohol + NAD+ <=> 3-Methylbenzaldehyde + NADH + H+ (R05347, EC 1.1.1.90). Catalysed by aryl-alcohol dehydrogenase: LM596_11060.
* Formate + Tetrahydrofolate <=> 10-Formyltetrahydrofolate. Tetrahydrofolate + Formate + ATP <=> ADP + Orthophosphate + 10-Formyltetrahydrofolate (R00943, EC 6.3.4.3). Catalysed by formate--tetrahydrofolate ligase: LM596_07070.
* 10-Formyltetrahydrofolate <=> 5,10-Methenyltetrahydrofolate. 5,10-Methenyltetrahydrofolate + H2O <=> 10-Formyltetrahydrofolate + H+ (R01655, EC 3.5.4.9). Catalysed by methylenetetrahydrofolate dehydrogenase (NADP+) / methenyltetrahydrofolate cyclohydrolase: folD (LM596_06760).
* 5,10-Methenyltetrahydrofolate <=> 5,10-Methylenetetrahydrofolate. 5,10-Methylenetetrahydrofolate + NADP+ <=> 5,10-Methenyltetrahydrofolate + NADPH (R01220, EC 1.5.1.5). Catalysed by methylenetetrahydrofolate dehydrogenase (NADP+) / methenyltetrahydrofolate cyclohydrolase: folD.
* 5,10-Methylenetetrahydrofolate <=> 5-Methyltetrahydrofolate. 5-Methyltetrahydrofolate + NAD+ <=> 5,10-Methylenetetrahydrofolate + NADH + H+ (R07168, EC 1.5.1.54). Catalysed by methylenetetrahydrofolate reductase (NADH): LM596_07055, metF (LM596_10195).
* Phosphoenolpyruvate <=> (2R)-O-Phospho-3-sulfolactate. (2R)-O-Phospho-3-sulfolactate <=> Sulfite + Phosphoenolpyruvate (R07476, EC 4.4.1.19). Catalysed by phosphosulfolactate synthase: LM596_03095.
* L-Aspartate <=> 4-Phospho-L-aspartate. ATP + L-Aspartate <=> ADP + 4-Phospho-L-aspartate (R00480, EC 2.7.2.4). Catalysed by aspartate kinase: dapG (LM596_07430).
* 4-Phospho-L-aspartate <=> L-Aspartate 4-semialdehyde. L-Aspartate 4-semialdehyde + Orthophosphate + NADP+ <=> 4-Phospho-L-aspartate + NADPH + H+ (R02291, EC 1.2.1.11). Catalysed by aspartate-semialdehyde dehydrogenase: LM596_07175.
* Ascorbate <=> L-Ascorbate 6-phosphate. Protein N(pi)-phospho-L-histidine + Ascorbate <=> Protein histidine + L-Ascorbate 6-phosphate (R07671, EC 2.7.1.194). Catalysed by ascorbate PTS system EIIB component: LM596_00830; ascorbate PTS system EIIC component: LM596_00835.
* D-Fructose 6-phosphate <=> D-Fructose 1,6-bisphosphate. ATP + D-Fructose 6-phosphate <=> ADP + D-Fructose 1,6-bisphosphate (R00756, EC 2.7.1.11). Catalysed by 6-phosphofructokinase 1: pfkA (LM596_06385).
* Benzyl alcohol <=> Benzaldehyde. Benzyl alcohol + NAD+ <=> Benzaldehyde + NADH + H+ (R01763, EC 1.1.1.90). Catalysed by aryl-alcohol dehydrogenase: LM596_11060.
* Thiosulfate <=> Tetrathionate. 2 Thiosulfate + Decylubiquinone <=> Tetrathionate + Decylubiquinol (R07177, EC 1.8.5.2). Catalysed by thiosulfate dehydrogenase (quinone) large subunit: LM596_00605.
* (Z)-But-2-ene-1,2,3-tricarboxylate <=> (2S,3R)-3-Hydroxybutane-1,2,3-tricarboxylate. (2S,3R)-3-Hydroxybutane-1,2,3-tricarboxylate <=> (Z)-But-2-ene-1,2,3-tricarboxylate + H2O (R04425, EC 4.2.1.99). Catalysed by aconitate hydratase A / 2-methylisocitrate dehydratase: acnA.
* Glycolate <=> Glyoxylate. Glycolate + Oxygen <=> Glyoxylate + Hydrogen peroxide (R00475, EC 1.1.3.15). Catalysed by glycolate dehydrogenase FAD-linked subunit: LM596_10625.
* Glycolate <=> Glyoxylate. Glycolate + Acceptor <=> Glyoxylate + Reduced acceptor (R00476, EC 1.1.99.14). Catalysed by glycolate dehydrogenase FAD-linked subunit: LM596_10625.
* Glycolate <=> Glyoxylate. Glycolate + NAD+ <=> Glyoxylate + NADH + H+ (R00717, EC 1.1.1.29). Catalysed by glycerate dehydrogenase: LM596_05850.
* Pyruvate <=> Phosphoenolpyruvate. ATP + Pyruvate <=> ADP + Phosphoenolpyruvate (R00200, EC 2.7.1.40). Catalysed by pyruvate kinase: pyk (LM596_06380).
* Pyruvate <=> Acetyl-CoA. Pyruvate + CoA + NAD+ <=> Acetyl-CoA + CO2 + NADH + H+ (R00209, EC 1.2.1.104). Catalysed by pyruvate dehydrogenase E1 component subunit alpha: pdhA (LM596_00445); pyruvate dehydrogenase E1 component subunit beta: LM596_00450; dihydrolipoyl dehydrogenase: lpdA (LM596_00460), lpdA (LM596_10175); pyruvate dehydrogenase E2 component (dihydrolipoyllysine-residue acetyltransferase): LM596_00455, LM596_10160.
* Succinate semialdehyde <=> Succinate. Succinate semialdehyde + NAD+ + H2O <=> Succinate + NADH + H+ (R00713, EC 1.2.1.16). Catalysed by succinate-semialdehyde dehydrogenase / glutarate-semialdehyde dehydrogenase: LM596_00675, LM596_09265, LM596_10235.
* Succinate semialdehyde <=> Succinate. Succinate semialdehyde + NADP+ + H2O <=> Succinate + NADPH + H+ (R00714, EC 1.2.1.16, 1.2.1.79). Catalysed by succinate-semialdehyde dehydrogenase / glutarate-semialdehyde dehydrogenase: LM596_00675, LM596_09265, LM596_10235.
* L-Glutamate <=> L-Glutamine. 2 L-Glutamate + NADP+ <=> L-Glutamine + 2-Oxoglutarate + NADPH + H+ (R00114, EC 1.4.1.13). Catalysed by glutamate synthase (NADPH) large chain: gltB; glutamate synthase (NADPH) small chain: LM596_11645.
* 2-Oxoglutarate <=> Succinyl-CoA. 2-Oxoglutarate + CoA + NAD+ <=> Succinyl-CoA + CO2 + NADH + H+ (R08549, EC 1.2.1.105). Catalysed by dihydrolipoyl dehydrogenase: lpdA.
* 4-Aminobutanoate <=> Succinate semialdehyde. 4-Aminobutanoate + 2-Oxoglutarate <=> Succinate semialdehyde + L-Glutamate (R01648, EC 2.6.1.19). Catalysed by 4-aminobutyrate aminotransferase: LM596_09270; 4-aminobutyrate aminotransferase / (S)-3-amino-2-methylpropionate transaminase / 5-aminovalerate transaminase: LM596_02330.
* 3-Phospho-D-glycerate <=> 3-Phosphonooxypyruvate. 3-Phospho-D-glycerate + NAD+ <=> 3-Phosphonooxypyruvate + NADH + H+ (R01513, EC 1.1.1.95). Catalysed by D-3-phosphoglycerate dehydrogenase / 2-oxoglutarate reductase: LM596_09390, LM596_11345.
* D-Fructose 6-phosphate <=> D-Erythrose 4-phosphate. D-Fructose 6-phosphate + Orthophosphate <=> Acetyl phosphate + D-Erythrose 4-phosphate + H2O (R00761, EC 4.1.2.22). Catalysed by xylulose-5-phosphate/fructose-6-phosphate phosphoketolase: LM596_05735.
* D-Ribose 5-phosphate <=> 5-Phospho-alpha-D-ribose 1-diphosphate. ATP + D-Ribose 5-phosphate <=> AMP + 5-Phospho-alpha-D-ribose 1-diphosphate (R01049, EC 2.7.6.1). Catalysed by ribose-phosphate pyrophosphokinase: LM596_01130, LM596_02565.
* D-Lysine <=> 6-Amino-2-oxohexanoate. D-Lysine + 2-Oxo acid <=> 6-Amino-2-oxohexanoate + D-Amino acid (R02851, EC 2.6.1.21). Catalysed by D-alanine transaminase: dat (LM596_05670).
* L-Serine <=> O-Acetyl-L-serine. L-Serine + Acetyl-CoA <=> O-Acetyl-L-serine + CoA (R00586, EC 2.3.1.30). Catalysed by serine O-acetyltransferase: LM596_01110.
* Hydrogen sulfide + O-Acetyl-L-serine <=> Acetate + L-Cysteine. O-Acetyl-L-serine + Hydrogen sulfide <=> L-Cysteine + Acetate (R00897, EC 2.5.1.47). Catalysed by cysteine synthase: LM596_06435.
* L-Serine <=> 5,10-Methylenetetrahydromethanopterin. L-Serine + 5,6,7,8-Tetrahydromethanopterin <=> 5,10-Methylenetetrahydromethanopterin + Glycine + H2O (R09099, EC 2.1.2.1). Catalysed by glycine hydroxymethyltransferase: LM596_09520.
* 2-Phospho-D-glycerate <=> 3-Phospho-D-glycerate (R01518, EC 5.4.2.11). Catalysed by 2,3-bisphosphoglycerate-dependent phosphoglycerate mutase: LM596_02895, LM596_10270, LM596_11065.
* alpha-D-Glucose 6-phosphate <=> beta-D-Fructose 6-phosphate (R02740, EC 5.3.1.9). Catalysed by glucose-6-phosphate isomerase: LM596_08845.
* L-Aspartate 4-semialdehyde <=> (2S,4S)-4-Hydroxy-2,3,4,5-tetrahydrodipicolinate. L-Aspartate 4-semialdehyde + Pyruvate <=> (2S,4S)-4-Hydroxy-2,3,4,5-tetrahydrodipicolinate + H2O (R10147, EC 4.3.3.7). Catalysed by 4-hydroxy-tetrahydrodipicolinate synthase: LM596_04560, dapA (LM596_07170), LM596_12535.
* Ammonia <=> L-Glutamine. ATP + L-Glutamate + Ammonia <=> ADP + Orthophosphate + L-Glutamine (R00253, EC 6.3.1.2). Catalysed by glutamine synthetase: LM596_02280, glnA (LM596_07860), LM596_09325.
* Acrylic acid <=> Acrylamide. Acrylic acid + Ammonia <=> Acrylamide + H2O (R05551, EC 3.5.1.4). Catalysed by amidase: LM596_01410.
* 3'-Phosphoadenylyl sulfate <=> Adenylyl sulfate. 3'-Phosphoadenylyl sulfate + H2O <=> Adenylyl sulfate + Orthophosphate (R00508, EC 3.1.3.7). Catalysed by bifunctional oligoribonuclease and PAP phosphatase NrnA: LM596_03920.
* O-Succinyl-L-homoserine + Hydrogen sulfide <=> L-Homocysteine + Succinate (R01288, EC 2.5.1.48). Catalysed by cystathionine gamma-synthase: LM596_04155.
* D-Glucose 1-phosphate <=> UDP-glucose. UTP + D-Glucose 1-phosphate <=> Diphosphate + UDP-glucose (R00289, EC 2.7.7.9). Catalysed by UTP--glucose-1-phosphate uridylyltransferase: galU (LM596_09195).
* UDP-glucose <=> UDP-glucuronate. UDP-glucose + H2O + 2 NAD+ <=> UDP-glucuronate + 2 NADH + 2 H+ (R00286, EC 1.1.1.22). Catalysed by UDPglucose 6-dehydrogenase: LM596_00545, LM596_04595, LM596_04910.
* (R)-Lactate <=> Pyruvate. (R)-Lactate + NAD+ <=> Pyruvate + NADH + H+ (R00704, EC 1.1.1.28). Catalysed by D-lactate dehydrogenase (quinone): LM596_09865; D-lactate dehydrogenase: LM596_02545, LM596_06695, LM596_08365.
* Ethanol <=> Acetaldehyde. Ethanol + NAD+ <=> Acetaldehyde + NADH + H+ (R00754, EC 1.1.1.1). Catalysed by acetaldehyde dehydrogenase / alcohol dehydrogenase: adhE.
* D-Fructose 1-phosphate <=> Glycerone phosphate. D-Fructose 1-phosphate <=> Glycerone phosphate + D-Glyceraldehyde (R02568, EC 4.1.2.13). Catalysed by fructose-bisphosphate aldolase, class II: LM596_00845, LM596_08915, LM596_11945.
* beta-D-Glucose <=> beta-D-Glucose 6-phosphate. ATP + beta-D-Glucose <=> ADP + beta-D-Glucose 6-phosphate (R01600, EC 2.7.1.2). Catalysed by glucokinase: LM596_07890.
* alpha-D-Glucose <=> alpha-D-Glucose 6-phosphate. ATP + alpha-D-Glucose <=> ADP + alpha-D-Glucose 6-phosphate (R01786, EC 2.7.1.2). Catalysed by glucokinase: LM596_07890.
* D-Glucose 1-phosphate <=> alpha-D-Glucose 6-phosphate (R00959, EC 5.4.2.2). Catalysed by phosphoglucomutase: LM596_03260.
* Butanal <=> Butanoyl-CoA. Butanal + CoA + NAD+ <=> Butanoyl-CoA + NADH + H+ (R01172, EC 1.2.1.10). Catalysed by acetaldehyde dehydrogenase / alcohol dehydrogenase: adhE.
* myo-Inositol <=> 2,4,6/3,5-Pentahydroxycyclohexanone. myo-Inositol + NAD+ <=> 2,4,6/3,5-Pentahydroxycyclohexanone + NADH + H+ (R01183, EC 1.1.1.18). Catalysed by myo-inositol 2-dehydrogenase / D-chiro-inositol 1-dehydrogenase: iolG (LM596_10890), LM596_10895, LM596_10900.
* Benzoyl phosphate <=> Benzoate. Benzoyl phosphate + H2O <=> Benzoate + Orthophosphate (R01421, EC 3.6.1.7). Catalysed by acylphosphatase: LM596_05095.
* Pyridoxine <=> Pyridoxal. Pyridoxine + NADP+ <=> Pyridoxal + NADPH + H+ (R01708, EC 1.1.1.65). Catalysed by pyridoxine 4-dehydrogenase: LM596_00860.
* L-Homoserine <=> O-Phospho-L-homoserine. ATP + L-Homoserine <=> ADP + O-Phospho-L-homoserine (R01771, EC 2.7.1.39). Catalysed by homoserine kinase: LM596_00530.
* O-Phospho-L-homoserine <=> L-Threonine. O-Phospho-L-homoserine + H2O <=> L-Threonine + Orthophosphate (R01466, EC 4.2.3.1). Catalysed by threonine synthase: LM596_00520.
* L-Homoserine <=> L-Aspartate 4-semialdehyde. L-Homoserine + NAD+ <=> L-Aspartate 4-semialdehyde + NADH + H+ (R01773, EC 1.1.1.3). Catalysed by homoserine dehydrogenase: LM596_00525.
* L-Homoserine <=> L-Aspartate 4-semialdehyde. L-Homoserine + NADP+ <=> L-Aspartate 4-semialdehyde + NADPH + H+ (R01775, EC 1.1.1.3). Catalysed by homoserine dehydrogenase: LM596_00525.
* L-Homoserine <=> O-Succinyl-L-homoserine. Succinyl-CoA + L-Homoserine <=> CoA + O-Succinyl-L-homoserine (R01777, EC 2.3.1.46). Catalysed by homoserine O-succinyltransferase/O-acetyltransferase: LM596_04160.
* L-Rhamnose <=> L-Rhamnulose (R02437, EC 5.3.1.14). Catalysed by L-rhamnose isomerase: LM596_11040.
* L-Rhamnulose <=> L-Rhamnulose 1-phosphate. ATP + L-Rhamnulose <=> ADP + L-Rhamnulose 1-phosphate (R03014, EC 2.7.1.5). Catalysed by rhamnulokinase: rhaB (LM596_11050).
* L-Rhamnulose 1-phosphate <=> (S)-Lactaldehyde + Glycerone phosphate. L-Rhamnulose 1-phosphate <=> Glycerone phosphate + (S)-Lactaldehyde (R02263, EC 4.1.2.19). Catalysed by rhamnulose-1-phosphate aldolase: rhaD (LM596_11035).
* (S)-Lactate <=> Pyruvate. (S)-Lactate + NAD+ <=> Pyruvate + NADH + H+ (R00703, EC 1.1.1.27). Catalysed by L-lactate dehydrogenase: LM596_00310, LM596_02005, LM596_02720.
* (S)-Lactate <=> (S)-Malate. (S)-Malate <=> (S)-Lactate + CO2 (R11074, EC 4.1.1.101). Catalysed by malolactic enzyme: LM596_00015, LM596_01515, LM596_12185.
* N-Succinyl-LL-2,6-diaminoheptanedioate <=> LL-2,6-Diaminoheptanedioate. N-Succinyl-LL-2,6-diaminoheptanedioate + H2O <=> Succinate + LL-2,6-Diaminoheptanedioate (R02734, EC 3.5.1.18). Catalysed by succinyl-diaminopimelate desuccinylase: LM596_02385, LM596_10870.
* LL-2,6-Diaminoheptanedioate <=> meso-2,6-Diaminoheptanedioate (R02735, EC 5.1.1.7). Catalysed by diaminopimelate epimerase: LM596_07340.
* meso-2,6-Diaminoheptanedioate <=> L-Lysine. meso-2,6-Diaminoheptanedioate <=> L-Lysine + CO2 (R00451, EC 4.1.1.20). Catalysed by diaminopimelate decarboxylase: lysA (LM596_04995).
* D-Fructose <=> D-Fructose 1-phosphate. Protein N(pi)-phospho-L-histidine + D-Fructose <=> Protein histidine + D-Fructose 1-phosphate (R03232, EC 2.7.1.202). Catalysed by fructose PTS system EIIA component: LM596_02255, LM596_11635; fructose PTS system EIIB component: LM596_02260; fructose PTS system EIIBC or EIIC component: LM596_00510, LM596_02265, LM596_11690, LM596_11940.
* D-Allose 6-phosphate <=> D-Allulose 6-phosphate (R09030, EC 5.3.1.6). Catalysed by ribose 5-phosphate isomerase B: LM596_05615, rpiB.
* O-Phospho-L-serine <=> 3-Phosphonooxypyruvate. O-Phospho-L-serine + 2-Oxoglutarate <=> 3-Phosphonooxypyruvate + L-Glutamate (R04173, EC 2.6.1.52). Catalysed by phosphoserine aminotransferase: serC (LM596_11350).
* 2,3,4,5-Tetrahydrodipicolinate <=> (2S,4S)-4-Hydroxy-2,3,4,5-tetrahydrodipicolinate. 2,3,4,5-Tetrahydrodipicolinate + NAD+ + H2O <=> (2S,4S)-4-Hydroxy-2,3,4,5-tetrahydrodipicolinate + NADH + H+ (R04198, EC 1.17.1.8). Catalysed by 4-hydroxy-tetrahydrodipicolinate reductase: LM596_06285.
* 2,3,4,5-Tetrahydrodipicolinate <=> (2S,4S)-4-Hydroxy-2,3,4,5-tetrahydrodipicolinate. 2,3,4,5-Tetrahydrodipicolinate + NADP+ + H2O <=> (2S,4S)-4-Hydroxy-2,3,4,5-tetrahydrodipicolinate + NADPH + H+ (R04199, EC 1.17.1.8). Catalysed by 4-hydroxy-tetrahydrodipicolinate reductase: LM596_06285.
* N-Succinyl-LL-2,6-diaminoheptanedioate <=> N-Succinyl-2-L-amino-6-oxoheptanedioate. N-Succinyl-LL-2,6-diaminoheptanedioate + 2-Oxoglutarate <=> N-Succinyl-2-L-amino-6-oxoheptanedioate + L-Glutamate (R04475, EC 2.6.1.17). Catalysed by acetylornithine/N-succinyldiaminopimelate aminotransferase: LM596_10615.
* Chloroacetic acid <=> Glycolate. Chloroacetic acid + H2O <=> Glycolate + Hydrochloric acid (R05287, EC 3.8.1.2). Catalysed by 2-haloacid dehalogenase: LM596_07050.
* trans-3-Chloro-2-propene-1-ol <=> trans-3-Chloroallyl aldehyde. trans-3-Chloro-2-propene-1-ol + NAD+ <=> trans-3-Chloroallyl aldehyde + NADH + H+ (R05233, EC 1.1.1.1). Catalysed by acetaldehyde dehydrogenase / alcohol dehydrogenase: adhE.
* cis-3-Chloro-2-propene-1-ol <=> cis-3-Chloroallyl aldehyde. cis-3-Chloro-2-propene-1-ol + NAD+ <=> cis-3-Chloroallyl aldehyde + NADH + H+ (R05234, EC 1.1.1.1). Catalysed by acetaldehyde dehydrogenase / alcohol dehydrogenase: adhE.
* 1-Hydroxymethylnaphthalene <=> 1-Naphthaldehyde. 1-Hydroxymethylnaphthalene + NAD+ <=> 1-Naphthaldehyde + NADH + H+ (R06917, EC 1.1.1.1). Catalysed by acetaldehyde dehydrogenase / alcohol dehydrogenase: adhE.
* (2-Naphthyl)methanol <=> 2-Naphthaldehyde. (2-Naphthyl)methanol + NAD+ <=> 2-Naphthaldehyde + NADH + H+ (R06927, EC 1.1.1.1). Catalysed by acetaldehyde dehydrogenase / alcohol dehydrogenase: adhE.
* 2-Phenylacetamide <=> Phenylacetic acid. 2-Phenylacetamide + H2O <=> Phenylacetic acid + Ammonia (R02540, EC 3.5.1.4). Catalysed by amidase: LM596_01410.
* Benzamide <=> Benzoate. Benzamide + H2O <=> Benzoate + Ammonia (R05590, EC 3.5.1.4). Catalysed by amidase: LM596_01410.
* Gallate <=> 1,2,3-Trihydroxybenzene. Gallate <=> 1,2,3-Trihydroxybenzene + CO2 (R03247, EC 4.1.1.59). Catalysed by gallate decarboxylase subunit C: LM596_06135.
* 1D-chiro-Inositol <=> 1-Keto-D-chiro-inositol. 1D-chiro-Inositol + NAD+ <=> 1-Keto-D-chiro-inositol + NADH + H+ (R09951, EC 1.1.1.369). Catalysed by myo-inositol 2-dehydrogenase / D-chiro-inositol 1-dehydrogenase: iolG, LM596_10895, LM596_10900.

The pathway described above: Microbial metabolism in diverse environments - Liquorilactobacillus mali
KEGG pathway lmal01120
Class: Pathway map

Modules complete in this genome:
* Pentose phosphate pathway (Pentose phosphate cycle) (M00004)
* Pentose phosphate pathway, oxidative phase, glucose-6P => ribulose-5P (M00006)
* Pentose phosphate pathway, non-oxidative phase, fructose-6P => ribose-5P (M00007)
* Phosphate acetyltransferase-acetate kinase pathway, acetyl-CoA => acetate (M00579)
